A KEGG organism pathway
Organism: Desulfitobacterium hafniense DCB-2 (Prokaryotes > Bacteria > Clostridia > Desulfitobacterium) (part 2 of 2)
Projected from a reference pathway through KEGG orthologs, so not all of it need apply to this organism.

Further reactions
  Acetylene <=> Ethylene. Acetylene + Reduced ferredoxin + 2 H+ + ATP + H2O <=> Ethylene + Oxidized ferredoxin + ADP + Orthophosphate (R05496, EC 1.18.6.1). Catalysed by nitrogenase molybdenum-iron protein alpha chain: Dhaf_1050, Dhaf_1355; nitrogenase iron protein NifH: Dhaf_1049, Dhaf_1353, Dhaf_1538, Dhaf_1815; nitrogenase molybdenum-iron protein beta chain: Dhaf_1051, Dhaf_1354.
  Glycolate <=> Glyoxylate. Glycolate + NADP+ <=> Glyoxylate + NADPH + H+ (R00465, EC 1.1.1.79). Catalysed by glyoxylate/hydroxypyruvate/2-ketogluconate reductase: Dhaf_1980.
  Glycolate <=> Glyoxylate. Glycolate + Oxygen <=> Glyoxylate + Hydrogen peroxide (R00475, EC 1.1.3.15). Catalysed by glycolate dehydrogenase FAD-linked subunit: Dhaf_0707, Dhaf_0708, Dhaf_4382, Dhaf_4383, Dhaf_4518; glycolate dehydrogenase iron-sulfur subunit: Dhaf_0706, Dhaf_4384, Dhaf_4517.
  Glycolate <=> Glyoxylate. Glycolate + Acceptor <=> Glyoxylate + Reduced acceptor (R00476, EC 1.1.99.14). Catalysed by glycolate dehydrogenase FAD-linked subunit: Dhaf_0707, Dhaf_0708, Dhaf_4382, Dhaf_4383, Dhaf_4518; glycolate dehydrogenase iron-sulfur subunit: Dhaf_0706, Dhaf_4384, Dhaf_4517.
  Glycolate <=> Glyoxylate. Glycolate + NAD+ <=> Glyoxylate + NADH + H+ (R00717, EC 1.1.1.26, 1.1.1.29). Catalysed by glyoxylate reductase: Dhaf_2820; glycerate dehydrogenase: Dhaf_2079.
  Pyruvate <=> Phosphoenolpyruvate. ATP + Pyruvate <=> ADP + Phosphoenolpyruvate (R00200, EC 2.7.1.40). Catalysed by pyruvate kinase: Dhaf_2755.
  Pyruvate <=> Acetyl-CoA. Pyruvate + CoA + NAD+ <=> Acetyl-CoA + CO2 + NADH + H+ (R00209, EC 1.2.1.104). Catalysed by dihydrolipoyl dehydrogenase: Dhaf_4074.
  Pyruvate + Succinate semialdehyde <=> 2,4-Dihydroxyhept-2-enedioate. Succinate semialdehyde + Pyruvate <=> 2,4-Dihydroxyhept-2-enedioate (R01647, EC 4.1.2.52). Catalysed by 4-hydroxy-2-oxoheptanedioate aldolase: Dhaf_2073.
  Succinate semialdehyde <=> Succinate. Succinate semialdehyde + NAD+ + H2O <=> Succinate + NADH + H+ (R00713, EC 1.2.1.16). Catalysed by succinate-semialdehyde dehydrogenase / glutarate-semialdehyde dehydrogenase: Dhaf_2634.
  Succinate semialdehyde <=> Succinate. Succinate semialdehyde + NADP+ + H2O <=> Succinate + NADPH + H+ (R00714, EC 1.2.1.16, 1.2.1.79). Catalysed by succinate-semialdehyde dehydrogenase / glutarate-semialdehyde dehydrogenase: Dhaf_2634.
  (S)-3-Hydroxybutanoyl-CoA <=> Acetoacetyl-CoA. (S)-3-Hydroxybutanoyl-CoA + NADP+ <=> Acetoacetyl-CoA + NADPH + H+ (R01976, EC 1.1.1.157). Catalysed by 3-hydroxybutyryl-CoA dehydrogenase: Dhaf_2693, Dhaf_2864, Dhaf_3651.
  L-Glutamate <=> L-Glutamine. 2 L-Glutamate + NADP+ <=> L-Glutamine + 2-Oxoglutarate + NADPH + H+ (R00114, EC 1.4.1.13). Catalysed by glutamate synthase (NADPH) large chain: Dhaf_0946; glutamate synthase (NADPH) small chain: Dhaf_0947, Dhaf_3501, Dhaf_4566.
  2-Oxoglutarate <=> Succinyl-CoA. 2-Oxoglutarate + CoA + NAD+ <=> Succinyl-CoA + CO2 + NADH + H+ (R08549, EC 1.2.1.105). Catalysed by dihydrolipoyl dehydrogenase: Dhaf_4074.
  L-Glutamyl-tRNA(Glu) <=> (S)-4-Amino-5-oxopentanoate. L-Glutamyl-tRNA(Glu) + NADPH + H+ <=> (S)-4-Amino-5-oxopentanoate + tRNA(Glu) + NADP+ (R04109, EC 1.2.1.70). Catalysed by glutamyl-tRNA reductase: Dhaf_3355.
  (S)-4-Amino-5-oxopentanoate <=> 5-Aminolevulinate. 5-Aminolevulinate <=> (S)-4-Amino-5-oxopentanoate (R02272, EC 5.4.3.8). Catalysed by glutamate-1-semialdehyde 2,1-aminomutase: Dhaf_3348.
  5-Aminolevulinate <=> Porphobilinogen. 2 5-Aminolevulinate <=> Porphobilinogen + 2 H2O (R00036, EC 4.2.1.24). Catalysed by porphobilinogen synthase: Dhaf_3351.
  Porphobilinogen <=> Hydroxymethylbilane. 4 Porphobilinogen + H2O <=> Hydroxymethylbilane + 4 Ammonia (R00084, EC 2.5.1.61). Catalysed by hydroxymethylbilane synthase: Dhaf_3354.
  Hydroxymethylbilane <=> Uroporphyrinogen III. Hydroxymethylbilane <=> Uroporphyrinogen III + H2O (R03165, EC 4.2.1.75). Catalysed by uroporphyrinogen III methyltransferase / synthase: Dhaf_0701, Dhaf_3353.
  Uroporphyrinogen III <=> Precorrin 2. 2 S-Adenosyl-L-methionine + Uroporphyrinogen III <=> 2 S-Adenosyl-L-homocysteine + Precorrin 2 (R03194, EC 2.1.1.107). Catalysed by uroporphyrinogen III methyltransferase / synthase: Dhaf_0701, Dhaf_3353.
  3-Phospho-D-glycerate <=> 3-Phosphonooxypyruvate. 3-Phospho-D-glycerate + NAD+ <=> 3-Phosphonooxypyruvate + NADH + H+ (R01513, EC 1.1.1.95). Catalysed by D-3-phosphoglycerate dehydrogenase / 2-oxoglutarate reductase: Dhaf_4578.
  D-Fructose 6-phosphate <=> D-Fructose 1,6-bisphosphate. Diphosphate + D-Fructose 6-phosphate <=> Orthophosphate + D-Fructose 1,6-bisphosphate (R00764, EC 2.7.1.90). Catalysed by ATP-dependent phosphofructokinase / diphosphate-dependent phosphofructokinase: Dhaf_2529, Dhaf_2633.
  D-Ribose 5-phosphate <=> 5-Phospho-alpha-D-ribose 1-diphosphate. ATP + D-Ribose 5-phosphate <=> AMP + 5-Phospho-alpha-D-ribose 1-diphosphate (R01049, EC 2.7.6.1). Catalysed by ribose-phosphate pyrophosphokinase: Dhaf_0092.
  L-Lysine <=> (2R,3R)-3-Methylornithine (R10010, EC 5.4.99.58). Catalysed by methylornithine synthase: Dhaf_4857.
  (2R,3R)-3-Methylornithine + L-Lysine <=> (2R,3R)-3-Methylornithinyl-N6-lysine. L-Lysine + (2R,3R)-3-Methylornithine + ATP <=> (2R,3R)-3-Methylornithinyl-N6-lysine + Products of ATP breakdown (R10011, EC 6.3.2.59). Catalysed by 3-methylornithine--L-lysine ligase: Dhaf_4856.
  (2R,3R)-3-Methylornithinyl-N6-lysine <=> (2R,3R)-3-Methylglutamyl-5-semialdehyde-N6-lysine. (2R,3R)-3-Methylornithinyl-N6-lysine + NAD+ + H2O <=> (2R,3R)-3-Methylglutamyl-5-semialdehyde-N6-lysine + Ammonia + NADH + H+ (R10012, EC 1.4.1.-). Catalysed by 3-methylornithyl-N6-L-lysine dehydrogenase: Dhaf_4855.
  D-Lysine <=> 6-Amino-2-oxohexanoate. D-Lysine + 2-Oxo acid <=> 6-Amino-2-oxohexanoate + D-Amino acid (R02851, EC 2.6.1.21). Catalysed by D-alanine transaminase: Dhaf_4429.
  L-Serine <=> O-Acetyl-L-serine. L-Serine + Acetyl-CoA <=> O-Acetyl-L-serine + CoA (R00586, EC 2.3.1.30). Catalysed by serine O-acetyltransferase: Dhaf_0397.
  Hydrogen sulfide + O-Acetyl-L-serine <=> Acetate + L-Cysteine. O-Acetyl-L-serine + Hydrogen sulfide <=> L-Cysteine + Acetate (R00897, EC 2.5.1.47). Catalysed by cysteine synthase: Dhaf_1149.
  L-Serine <=> 5,10-Methylenetetrahydromethanopterin. L-Serine + 5,6,7,8-Tetrahydromethanopterin <=> 5,10-Methylenetetrahydromethanopterin + Glycine + H2O (R09099, EC 2.1.2.1). Catalysed by glycine hydroxymethyltransferase: Dhaf_4826.
  2-Phospho-D-glycerate <=> 3-Phospho-D-glycerate (R01518, EC 5.4.2.12). Catalysed by 2,3-bisphosphoglycerate-independent phosphoglycerate mutase: Dhaf_4716.
  alpha-D-Glucose 6-phosphate <=> beta-D-Fructose 6-phosphate (R02740, EC 5.3.1.9). Catalysed by glucose-6-phosphate isomerase: Dhaf_3194.
  Formate <=> CO2. Formate + NAD+ <=> H+ + CO2 + NADH (R00519, EC 1.17.1.9). Catalysed by formate dehydrogenase major subunit: Dhaf_4271; formate dehydrogenase iron-sulfur subunit: Dhaf_4270, Dhaf_4620; formate dehydrogenase subunit gamma: Dhaf_4269.
  Formate <=> CO2. Formate + Coenzyme F420 <=> CO2 + Reduced coenzyme F420 (R10797, EC 1.17.98.3). Catalysed by formate dehydrogenase (coenzyme F420) alpha subunit: Dhaf_3153.
  Formylmethanofuran <=> Formate. Formylmethanofuran + H2O <=> Formate + Methanofuran (R08060, EC 1.2.7.12). Catalysed by formylmethanofuran dehydrogenase subunit E: Dhaf_0346.
  S-(Hydroxymethyl)glutathione <=> S-Formylglutathione. S-(Hydroxymethyl)glutathione + NAD+ <=> S-Formylglutathione + NADH + H+ (R06983, EC 1.1.1.284). Catalysed by S-(hydroxymethyl)glutathione dehydrogenase / alcohol dehydrogenase: Dhaf_4212.
  Methylamine <=> N-Methyl-L-glutamate. Methylamine + L-Glutamate <=> Ammonia + N-Methyl-L-glutamate (R01586, EC 2.1.1.21). Catalysed by methylamine---glutamate N-methyltransferase subunit C: Dhaf_1322, Dhaf_4363.
  D-Gluconic acid <=> 2-Keto-D-gluconic acid. D-Gluconic acid + NADP+ <=> 2-Keto-D-gluconic acid + NADPH + H+ (R01739, EC 1.1.1.215). Catalysed by glyoxylate/hydroxypyruvate/2-ketogluconate reductase: Dhaf_1980.
  L-Aspartate 4-semialdehyde <=> (2S,4S)-4-Hydroxy-2,3,4,5-tetrahydrodipicolinate. L-Aspartate 4-semialdehyde + Pyruvate <=> (2S,4S)-4-Hydroxy-2,3,4,5-tetrahydrodipicolinate + H2O (R10147, EC 4.3.3.7). Catalysed by 4-hydroxy-tetrahydrodipicolinate synthase: Dhaf_3658.
  3-Hydroxypimeloyl-CoA <=> 3-Oxopimeloyl-CoA. 3-Hydroxypimeloyl-CoA + NAD+ <=> 3-Oxopimeloyl-CoA + NADH + H+ (R05305, EC 1.1.1.35). Catalysed by 3-hydroxyacyl-CoA dehydrogenase: Dhaf_4532.
  3-Oxopimeloyl-CoA <=> Glutaryl-CoA. 3-Oxopimeloyl-CoA + CoA <=> Glutaryl-CoA + Acetyl-CoA (R05586, EC 2.3.1.16). Catalysed by acetyl-CoA acyltransferase: Dhaf_4531.
  (S)-Allantoin <=> Allantoate. (S)-Allantoin + H2O <=> Allantoate (R02425, EC 3.5.2.5). Catalysed by allantoinase: Dhaf_1177, Dhaf_1178.
  Ammonia <=> L-Glutamine. ATP + L-Glutamate + Ammonia <=> ADP + Orthophosphate + L-Glutamine (R00253, EC 6.3.1.2). Catalysed by glutamine synthetase: Dhaf_0922, Dhaf_0994, Dhaf_1327.
  (S)-Ureidoglycine <=> (S)-Ureidoglycolate. (S)-Ureidoglycine + H2O <=> (S)-Ureidoglycolate + Ammonia (R05554, EC 3.5.3.26). Catalysed by (S)-ureidoglycine aminohydrolase: Dhaf_1181.
  (S)-Allantoin <=> (R)(-)-Allantoin (R03925, EC 5.1.99.3). Catalysed by allantoin racemase: Dhaf_0300.
  Dimethyl sulfide <=> Dimethyl sulfoxide. Dimethyl sulfide + Menaquinone + H2O <=> Dimethyl sulfoxide + Menaquinol (R09501, EC 1.8.5.3). Catalysed by dimethyl sulfoxide reductase iron-sulfur subunit: Dhaf_0480, Dhaf_1630, Dhaf_4226, Dhaf_4230; dimethyl sulfoxide reductase membrane subunit: Dhaf_0481, Dhaf_1631, Dhaf_4225; anaerobic dimethyl sulfoxide reductase subunit A: Dhaf_0479, Dhaf_1629, Dhaf_4227, Dhaf_4231.
  Acrylic acid <=> Propenoyl-CoA. Acetyl-CoA + Acrylic acid <=> Acetate + Propenoyl-CoA (R05509, EC 2.8.3.12). Catalysed by glutaconate CoA-transferase, subunit A: Dhaf_2696; glutaconate CoA-transferase, subunit B: Dhaf_2697.
  Acrylic acid <=> Propanoate (R13556, EC 1.3.-.-). Catalysed by acrylate reductase flavoprotein subunit: Dhaf_3768.
  3'-Phosphoadenylyl sulfate <=> Adenylyl sulfate. 3'-Phosphoadenylyl sulfate + H2O <=> Adenylyl sulfate + Orthophosphate (R00508, EC 3.1.3.7). Catalysed by bifunctional oligoribonuclease and PAP phosphatase NrnA: Dhaf_3674.
  O-Succinyl-L-homoserine + Hydrogen sulfide <=> L-Homocysteine + Succinate (R01288, EC 2.5.1.48). Catalysed by cystathionine gamma-synthase: Dhaf_1383.
  Hydrogen sulfide <=> Sulfite. Sulfite + 3 NADH + 3 H+ <=> Hydrogen sulfide + 3 NAD+ + 3 H2O (R10146). Catalysed by anaerobic sulfite reductase subunit C: Dhaf_4107.
  Hydrogen sulfide <=> Polysulfide. n Hydrogen sulfide + n Quinone <=> Polysulfide + n Hydroquinone (R10152, EC 1.8.5.4). Catalysed by sulfide:quinone oxidoreductase: Dhaf_0854.
  Nitrogen <=> Ammonia. 16 ATP + Nitrogen + 8 Reduced ferredoxin + 8 H+ + 16 H2O <=> 16 Orthophosphate + 16 ADP + 8 Oxidized ferredoxin + 2 Ammonia + Hydrogen (R05185, EC 1.18.6.1). Catalysed by nitrogenase molybdenum-iron protein alpha chain: Dhaf_1050, Dhaf_1355; nitrogenase iron protein NifH: Dhaf_1049, Dhaf_1353, Dhaf_1538, Dhaf_1815; nitrogenase molybdenum-iron protein beta chain: Dhaf_1051, Dhaf_1354.
  Thiosulfate <=> Sulfite. Thiosulfate + Cyanide ion <=> Sulfite + Thiocyanate (R01931, EC 2.8.1.1). Catalysed by thiosulfate sulfurtransferase: Dhaf_4614.
  Thiosulfate <=> Hydrogen sulfide. Thiosulfate + Menaquinol <=> Sulfite + Hydrogen sulfide + Menaquinone (R10149, EC 1.8.5.5). Catalysed by thiosulfate reductase / polysulfide reductase chain A: Dhaf_1509.
  Thiosulfate <=> Tetrathionate. Tetrathionate + 2 e- <=> 2 Thiosulfate (R10150). Catalysed by tetrathionate reductase subunit A: Dhaf_4785; tetrathionate reductase subunit B: Dhaf_0536.
  D-Glucose 1-phosphate <=> UDP-glucose. UTP + D-Glucose 1-phosphate <=> Diphosphate + UDP-glucose (R00289, EC 2.7.7.9). Catalysed by UTP--glucose-1-phosphate uridylyltransferase: Dhaf_4514.
  UDP-glucose <=> UDP-glucuronate. UDP-glucose + H2O + 2 NAD+ <=> UDP-glucuronate + 2 NADH + 2 H+ (R00286, EC 1.1.1.22). Catalysed by UDPglucose 6-dehydrogenase: Dhaf_3605.
  Trithionate <=> HSO3-. Trithionate + HO- + NAD+ + 2 H2O <=> 3 HSO3- + NADH + H+ (R00295, EC 1.8.1.22). Catalysed by dissimilatory sulfite reductase alpha subunit: Dhaf_0252; dissimilatory sulfite reductase beta subunit: Dhaf_0253.
  O-Phospho-L-serine <=> L-Serine. O-Phospho-L-serine + H2O <=> L-Serine + Orthophosphate (R00582, EC 3.1.3.3). Catalysed by phosphoserine phosphatase: Dhaf_2989.
  Ethanol <=> Acetaldehyde. Ethanol + NAD+ <=> Acetaldehyde + NADH + H+ (R00754, EC 1.1.1.1). Catalysed by alcohol dehydrogenase: Dhaf_3921; S-(hydroxymethyl)glutathione dehydrogenase / alcohol dehydrogenase: Dhaf_4212; alcohol dehydrogenase: Dhaf_0514.
  D-Fructose 1-phosphate <=> Glycerone phosphate. D-Fructose 1-phosphate <=> Glycerone phosphate + D-Glyceraldehyde (R02568, EC 4.1.2.13). Catalysed by fructose-bisphosphate aldolase, class II: Dhaf_4839.
  beta-D-Glucose <=> beta-D-Glucose 6-phosphate. ATP + beta-D-Glucose <=> ADP + beta-D-Glucose 6-phosphate (R01600, EC 2.7.1.2). Catalysed by glucokinase: Dhaf_3171.
  alpha-D-Glucose <=> alpha-D-Glucose 6-phosphate. ATP + alpha-D-Glucose <=> ADP + alpha-D-Glucose 6-phosphate (R01786, EC 2.7.1.2). Catalysed by glucokinase: Dhaf_3171.
  D-Glucose 1-phosphate <=> alpha-D-Glucose 6-phosphate (R00959, EC 5.4.2.2). Catalysed by phosphoglucomutase: Dhaf_2815.
  Butanal <=> Butanoyl-CoA. Butanal + CoA + NAD+ <=> Butanoyl-CoA + NADH + H+ (R01172, EC 1.2.1.10). Catalysed by acetaldehyde dehydrogenase (acetylating): Dhaf_0356, Dhaf_4892, Dhaf_4906; acetaldehyde dehydrogenase: Dhaf_1244.
  Butanoyl-CoA <=> Crotonoyl-CoA. Butanoyl-CoA + FAD <=> FADH2 + Crotonoyl-CoA (R01175, EC 1.3.8.1). Catalysed by butyryl-CoA dehydrogenase: Dhaf_2863.
  L-Homoserine <=> O-Phospho-L-homoserine. ATP + L-Homoserine <=> ADP + O-Phospho-L-homoserine (R01771, EC 2.7.1.39). Catalysed by homoserine kinase: Dhaf_2478.
  O-Phospho-L-homoserine <=> L-Threonine. O-Phospho-L-homoserine + H2O <=> L-Threonine + Orthophosphate (R01466, EC 4.2.3.1). Catalysed by threonine synthase: Dhaf_3053.
  L-Threonine <=> Glycine. L-Threonine <=> Glycine + Acetaldehyde (R00751, EC 4.1.2.48). Catalysed by threonine aldolase: Dhaf_1081.
  L-Homoserine <=> L-Aspartate 4-semialdehyde. L-Homoserine + NAD+ <=> L-Aspartate 4-semialdehyde + NADH + H+ (R01773, EC 1.1.1.3). Catalysed by homoserine dehydrogenase: Dhaf_1386, Dhaf_2479.
  L-Homoserine <=> L-Aspartate 4-semialdehyde. L-Homoserine + NADP+ <=> L-Aspartate 4-semialdehyde + NADPH + H+ (R01775, EC 1.1.1.3). Catalysed by homoserine dehydrogenase: Dhaf_1386, Dhaf_2479.
  L-Homoserine <=> O-Succinyl-L-homoserine. Succinyl-CoA + L-Homoserine <=> CoA + O-Succinyl-L-homoserine (R01777, EC 2.3.1.46). Catalysed by homoserine O-succinyltransferase/O-acetyltransferase: Dhaf_4581.
  Androstenedione <=> Androsta-1,4-diene-3,17-dione. Androstenedione + Acceptor <=> Androsta-1,4-diene-3,17-dione + Reduced acceptor (R09884, EC 1.3.99.4). Catalysed by 3-oxosteroid 1-dehydrogenase: Dhaf_0777, Dhaf_0779.
  N-Succinyl-LL-2,6-diaminoheptanedioate <=> LL-2,6-Diaminoheptanedioate. N-Succinyl-LL-2,6-diaminoheptanedioate + H2O <=> Succinate + LL-2,6-Diaminoheptanedioate (R02734, EC 3.5.1.18). Catalysed by succinyl-diaminopimelate desuccinylase: Dhaf_2770.
  LL-2,6-Diaminoheptanedioate <=> meso-2,6-Diaminoheptanedioate (R02735, EC 5.1.1.7). Catalysed by diaminopimelate epimerase: Dhaf_3907.
  meso-2,6-Diaminoheptanedioate <=> L-Lysine. meso-2,6-Diaminoheptanedioate <=> L-Lysine + CO2 (R00451, EC 4.1.1.20). Catalysed by diaminopimelate decarboxylase: Dhaf_4876.
  L-Fuculose 1-phosphate <=> (S)-Lactaldehyde + Glycerone phosphate. L-Fuculose 1-phosphate <=> Glycerone phosphate + (S)-Lactaldehyde (R02262, EC 4.1.2.17). Catalysed by L-fuculose-phosphate aldolase: Dhaf_3764.
  D-Allose 6-phosphate <=> D-Allulose 6-phosphate (R09030, EC 5.3.1.6). Catalysed by ribose 5-phosphate isomerase B: Dhaf_4828.
  7-Methyl-3-oxo-6-octenoyl-CoA <=> 5-Methylhex-4-enoyl-CoA + Acetyl-CoA. 7-Methyl-3-oxo-6-octenoyl-CoA + CoA <=> 5-Methylhex-4-enoyl-CoA + Acetyl-CoA (R08091, EC 2.3.1.16). Catalysed by acetyl-CoA acyltransferase: Dhaf_4531.
  5-Methyl-3-oxo-4-hexenoyl-CoA <=> 3-Methylcrotonyl-CoA. 5-Methyl-3-oxo-4-hexenoyl-CoA + CoA <=> 3-Methylcrotonyl-CoA + Acetyl-CoA (R08095, EC 2.3.1.16). Catalysed by acetyl-CoA acyltransferase: Dhaf_4531.
  O-Phospho-L-serine <=> 3-Phosphonooxypyruvate. O-Phospho-L-serine + 2-Oxoglutarate <=> 3-Phosphonooxypyruvate + L-Glutamate (R04173, EC 2.6.1.52). Catalysed by phosphoserine aminotransferase: Dhaf_4579.
  2,3,4,5-Tetrahydrodipicolinate <=> (2S,4S)-4-Hydroxy-2,3,4,5-tetrahydrodipicolinate. 2,3,4,5-Tetrahydrodipicolinate + NAD+ + H2O <=> (2S,4S)-4-Hydroxy-2,3,4,5-tetrahydrodipicolinate + NADH + H+ (R04198, EC 1.17.1.8). Catalysed by 4-hydroxy-tetrahydrodipicolinate reductase: Dhaf_3663.
  2,3,4,5-Tetrahydrodipicolinate <=> (2S,4S)-4-Hydroxy-2,3,4,5-tetrahydrodipicolinate. 2,3,4,5-Tetrahydrodipicolinate + NADP+ + H2O <=> (2S,4S)-4-Hydroxy-2,3,4,5-tetrahydrodipicolinate + NADPH + H+ (R04199, EC 1.17.1.8). Catalysed by 4-hydroxy-tetrahydrodipicolinate reductase: Dhaf_3663.
  N-Succinyl-LL-2,6-diaminoheptanedioate <=> N-Succinyl-2-L-amino-6-oxoheptanedioate. N-Succinyl-LL-2,6-diaminoheptanedioate + 2-Oxoglutarate <=> N-Succinyl-2-L-amino-6-oxoheptanedioate + L-Glutamate (R04475, EC 2.6.1.17). Catalysed by acetylornithine/N-succinyldiaminopimelate aminotransferase: Dhaf_0772.
  Chloroacetaldehyde <=> Chloroacetic acid. Chloroacetaldehyde + NAD+ + H2O <=> Chloroacetic acid + NADH + H+ (R05286, EC 1.2.1.3). Catalysed by aldehyde dehydrogenase (NAD+): Dhaf_2181.
  Chloroacetic acid <=> Glycolate. Chloroacetic acid + H2O <=> Glycolate + Hydrochloric acid (R05287, EC 3.8.1.2). Catalysed by 2-haloacid dehalogenase: Dhaf_2476.
  trans-3-Chloro-2-propene-1-ol <=> trans-3-Chloroallyl aldehyde. trans-3-Chloro-2-propene-1-ol + NAD+ <=> trans-3-Chloroallyl aldehyde + NADH + H+ (R05233, EC 1.1.1.1). Catalysed by alcohol dehydrogenase: Dhaf_3921; S-(hydroxymethyl)glutathione dehydrogenase / alcohol dehydrogenase: Dhaf_4212; alcohol dehydrogenase: Dhaf_0514.
  trans-3-Chloroallyl aldehyde <=> trans-3-Chloroacrylic acid. trans-3-Chloroallyl aldehyde + H2O <=> trans-3-Chloroacrylic acid + 2 H+ (R05237, EC 1.2.1.3). Catalysed by aldehyde dehydrogenase (NAD+): Dhaf_2181.
  cis-3-Chloro-2-propene-1-ol <=> cis-3-Chloroallyl aldehyde. cis-3-Chloro-2-propene-1-ol + NAD+ <=> cis-3-Chloroallyl aldehyde + NADH + H+ (R05234, EC 1.1.1.1). Catalysed by alcohol dehydrogenase: Dhaf_3921; S-(hydroxymethyl)glutathione dehydrogenase / alcohol dehydrogenase: Dhaf_4212; alcohol dehydrogenase: Dhaf_0514.
  cis-3-Chloroallyl aldehyde <=> cis-3-Chloroacrylic acid. cis-3-Chloroallyl aldehyde + H2O <=> cis-3-Chloroacrylic acid + 2 H+ (R05238, EC 1.2.1.3). Catalysed by aldehyde dehydrogenase (NAD+): Dhaf_2181.
  Benzoylacetyl-CoA <=> Benzoyl-CoA. Benzoylacetyl-CoA + CoA <=> Benzoyl-CoA + Acetyl-CoA (R05506, EC 2.3.1.16). Catalysed by acetyl-CoA acyltransferase: Dhaf_4531.
  Tetrachloroethene <=> Trichloroethene. Tetrachloroethene + 2 H+ <=> Trichloroethene + Hydrochloric acid (R05499, EC 1.21.99.5). Catalysed by tetrachloroethene reductive dehalogenase: Dhaf_0696.
  Trichloroethene <=> trans-1,2-Dichloroethene. Trichloroethene + 2 H+ <=> trans-1,2-Dichloroethene + Hydrochloric acid (R05500, EC 1.21.99.5). Catalysed by tetrachloroethene reductive dehalogenase: Dhaf_0696.
  Trichloroethene <=> cis-1,2-Dichloroethene. Trichloroethene + 2 H+ <=> cis-1,2-Dichloroethene + Hydrochloric acid (R05501, EC 1.21.99.5). Catalysed by tetrachloroethene reductive dehalogenase: Dhaf_0696.
  1-Hydroxymethylnaphthalene <=> 1-Naphthaldehyde. 1-Hydroxymethylnaphthalene + NAD+ <=> 1-Naphthaldehyde + NADH + H+ (R06917, EC 1.1.1.1). Catalysed by alcohol dehydrogenase: Dhaf_3921; S-(hydroxymethyl)glutathione dehydrogenase / alcohol dehydrogenase: Dhaf_4212; alcohol dehydrogenase: Dhaf_0514.
  (2-Naphthyl)methanol <=> 2-Naphthaldehyde. (2-Naphthyl)methanol + NAD+ <=> 2-Naphthaldehyde + NADH + H+ (R06927, EC 1.1.1.1). Catalysed by alcohol dehydrogenase: Dhaf_3921; S-(hydroxymethyl)glutathione dehydrogenase / alcohol dehydrogenase: Dhaf_4212; alcohol dehydrogenase: Dhaf_0514.
  2,4-Diamino-6-nitrotoluene <=> 2,4-Diamino-6-hydroxylaminotoluene (R08034, EC 1.12.99.6, 1.2.7.4). Catalysed by anaerobic carbon-monoxide dehydrogenase iron sulfur subunit: Dhaf_0881, Dhaf_2063, Dhaf_3155, Dhaf_3791; anaerobic carbon-monoxide dehydrogenase catalytic subunit: Dhaf_0882, Dhaf_1166, Dhaf_2798, Dhaf_3792; hydrogenase large subunit: Dhaf_0805, Dhaf_3368; hydrogenase small subunit: Dhaf_0806, Dhaf_2743, Dhaf_3271, Dhaf_3367.
  2,4-Diamino-6-hydroxylaminotoluene <=> 2,4,6-Triaminotoluene (R08035, EC 1.8.1.22). Catalysed by dissimilatory sulfite reductase alpha subunit: Dhaf_0252; dissimilatory sulfite reductase beta subunit: Dhaf_0253.
  1,2,3-Trihydroxybenzene <=> Phloroglucinol (R04297, EC 5.4.4.9). Catalysed by pyrogallol-phloroglucinol isomerase large subunit: Dhaf_0581; pyrogallol-phloroglucinol isomerase small subunit: Dhaf_1870.
  3,24-Dioxocholest-4-en-26-oyl-CoA <=> 3-Oxochol-4-en-24-oyl-CoA. 3,24-Dioxocholest-4-en-26-oyl-CoA + CoA <=> 3-Oxochol-4-en-24-oyl-CoA + Propanoyl-CoA (R13467, EC 2.3.1.16). Catalysed by acetyl-CoA acyltransferase: Dhaf_4531.
  3,22-Dioxochol-4-en-24-oyl-CoA <=> 3-Oxopregnene-20-carboxyl-CoA. 3,22-Dioxochol-4-en-24-oyl-CoA + CoA <=> 3-Oxopregnene-20-carboxyl-CoA + Acetyl-CoA (R13471, EC 2.3.1.16). Catalysed by acetyl-CoA acyltransferase: Dhaf_4531.
  3-[(3aS,4S,5R,7aS)-5-Hydroxy-7a-methyl-1-oxooctahydro-1H-inden-4-yl]-3-oxopropanoyl-CoA <=> (3aS,4S,5R,7aS)-5-Hydroxy-7a-methyl-1-oxooctahydro-1H-indene-4-carboxyl-CoA + Acetyl-CoA. 3-[(3aS,4S,5R,7aS)-5-Hydroxy-7a-methyl-1-oxooctahydro-1H-inden-4-yl]-3-oxopropanoyl-CoA + CoA <=> (3aS,4S,5R,7aS)-5-Hydroxy-7a-methyl-1-oxooctahydro-1H-indene-4-carboxyl-CoA + Acetyl-CoA (R13479, EC 2.3.1.16). Catalysed by acetyl-CoA acyltransferase: Dhaf_4531.
  9-Carboxy-6-methyl-3,7-dioxononanoyl-CoA <=> 7-Carboxy-4-methyl-5-oxoheptanoyl-CoA. 9-Carboxy-6-methyl-3,7-dioxononanoyl-CoA + CoA <=> 7-Carboxy-4-methyl-5-oxoheptanoyl-CoA + Acetyl-CoA (R13483, EC 2.3.1.16). Catalysed by acetyl-CoA acyltransferase: Dhaf_4531.

The pathway described above: Microbial metabolism in diverse environments - Desulfitobacterium hafniense DCB-2
KEGG pathway dhd01120

Modules complete in this genome
  Reductive acetyl-CoA pathway (Wood-Ljungdahl pathway) (M00377)
  Pentose phosphate pathway, non-oxidative phase, fructose-6P => ribose-5P (M00007)
  Phosphate acetyltransferase-acetate kinase pathway, acetyl-CoA => acetate (M00579)
  Nitrogen fixation, nitrogen => ammonia (M00175)
